Lysine degradation in an organism or community that the file does not name
Subsystem of SRR9219910.asm1 (Gibbons-Lab/2021_microbiome_course_data), a genome-scale metabolic model of an organism or community that the file does not name. It holds 3 reactions and 4 genes.
The model file names no subsystems; reactions are grouped by the subsystem or pathway that their identifiers have in BiGG, VMH, KEGG or MetaCyc, so a group may be only a fragment of its pathway.

- Acetoacetate + Butanoyl-CoA => Acetoacetyl-CoA + Butyrate (n-C4:0) in the cytosol. BUTCT2, encoded by k141_110_53 and k141_110_54.
- Glutaryl-CoA mitochondria <=> Crotonoyl-CoA + CO2 + H+ in the cytosol. GCDH, encoded by k141_134_61.
- 2 Oxoadipate + Lipoamide + H+ => S-Glutaryldihydrolipoamide + CO2 in the cytosol. OGDE1, encoded by k141_125_24.